Chlorocyclohexane and chlorobenzene degradation - Pantoea sp. PSNIH1
KEGG pathway pant00361
Organism: Pantoea sp. PSNIH1 (Prokaryotes > Bacteria > Enterobacteria > Pantoea)
Projected from a reference pathway through KEGG orthologs, so not all of it need apply to this organism.
Class: Metabolism > Xenobiotics biodegradation and metabolism

Reactions
* 2,5-Dichloro-carboxymethylenebut-2-en-4-olide => 2,5-Dichloro-4-oxohex-2-enedioate. 2,5-Dichloro-carboxymethylenebut-2-en-4-olide + H2O <=> 2,5-Dichloro-4-oxohex-2-enedioate (R06835, EC 3.1.1.45). Catalysed by carboxymethylenebutenolidase: PSNIH1_06475.
* Chloroacetic acid => Glycolate. Chloroacetic acid + H2O <=> Glycolate + Hydrochloric acid (R05287, EC 3.8.1.2). Catalysed by 2-haloacid dehalogenase: PSNIH1_p00430.
* cis-2-Chloro-4-carboxymethylenebut-2-en-1,4-olide => 2-Chloromaleylacetate. cis-2-Chloro-4-carboxymethylenebut-2-en-1,4-olide + H2O <=> 2-Chloromaleylacetate (R05511, EC 3.1.1.45). Catalysed by carboxymethylenebutenolidase: PSNIH1_06475.
* trans-4-Carboxymethylenebut-2-en-4-olide => 2-Maleylacetate. trans-4-Carboxymethylenebut-2-en-4-olide + H2O <=> 2-Maleylacetate (R06838, EC 3.1.1.45). Catalysed by carboxymethylenebutenolidase: PSNIH1_06475.
* cis-4-Carboxymethylenebut-2-en-4-olide => 2-Maleylacetate. cis-4-Carboxymethylenebut-2-en-4-olide + H2O <=> 2-Maleylacetate (R03893, EC 3.1.1.45). Catalysed by carboxymethylenebutenolidase: PSNIH1_06475.
* Protoanemonin => cis-Acetylacrylate. Protoanemonin + H2O <=> cis-Acetylacrylate (R05510, EC 3.1.1.45). Catalysed by carboxymethylenebutenolidase: PSNIH1_06475.
* 2,3,5-Trichlorodienelactone => 2,3,5-Trichloromaleylacetate. 2,3,5-Trichlorodienelactone + H2O <=> 2,3,5-Trichloromaleylacetate (R09136, EC 3.1.1.45). Catalysed by carboxymethylenebutenolidase: PSNIH1_06475.
